Pathway: Selenocompound metabolism - Rhizobium sp. Y9
KEGG pathway rhiy00450
Organism: Rhizobium sp. Y9 (Prokaryotes > Bacteria > Alphaproteobacteria > Rhizobium)
Genes are placed on KEGG's reference pathway by orthology. The organism may not use every step.
Only part of this genome's gene assignments is listed here.
Class: Metabolism > Metabolism of other amino acids

## Reactions
L-Selenocysteine => L-Alanine + Hydrogen selenide. L-Selenocysteine + Reduced acceptor <=> Hydrogen selenide + L-Alanine + Acceptor (R03599, EC 4.4.1.16). Catalysed by cysteine desulfurase / selenocysteine lyase: BLX90_06925.
Selenate => Adenylyl selenate. ATP + Selenate <=> Diphosphate + Adenylyl selenate (R04929, EC 2.7.7.4). Catalysed by sulfate adenylyltransferase subunit 1: BLX90_02365; sulfate adenylyltransferase subunit 2: BLX90_02370.
L-Selenocystathionine => Selenohomocysteine. L-Selenocystathionine + H2O <=> Selenohomocysteine + Ammonia + Pyruvate (R04941, EC 4.4.1.13). Catalysed by cysteine-S-conjugate beta-lyase: BLX90_05785.
Selenohomocysteine => L-Selenomethionine. Selenohomocysteine + 5-Methyltetrahydropteroyltri-L-glutamate <=> L-Selenomethionine + Tetrahydropteroyltri-L-glutamate (R09365, EC 2.1.1.13). Catalysed by 5-methyltetrahydrofolate--homocysteine methyltransferase: BLX90_08325.
L-Selenomethionine => Methaneselenol. L-Selenomethionine + H2O <=> Methaneselenol + Ammonia + 2-Oxobutanoate (R04770, EC 4.4.1.11). Catalysed by methionine-gamma-lyase: BLX90_17000.
L-Selenomethionine => Selenomethionyl-tRNA(Met). ATP + L-Selenomethionine + tRNA(Met) <=> AMP + Diphosphate + Selenomethionyl-tRNA(Met) (R04773, EC 6.1.1.10). Catalysed by methionyl-tRNA synthetase: BLX90_05435.
Selenite => Hydrogen selenide. Hydrogen selenide + 3 NADP+ + 3 H2O <=> Selenite + 3 NADPH + 5 H+ (R03596, EC 1.8.1.9). Catalysed by thioredoxin reductase (NADPH): BLX90_08480, BLX90_23765.
Methylselenic acid => Methaneselenol. 2 NADPH + 2 H+ + Methylselenic acid <=> 2 NADP+ + 2 H2O + Methaneselenol (R09372, EC 1.8.1.9). Catalysed by thioredoxin reductase (NADPH): BLX90_08480, BLX90_23765.
